EMBL GEMs Blautia obeum 2789STDY5608838: Fructose and mannose metabolism
Organism: Blautia obeum 2789STDY5608838
3 reactions and 2 genes.
The model file names no subsystems; reactions are grouped by the subsystem or pathway that their identifiers have in BiGG, VMH, KEGG or MetaCyc, so a group may be only a fragment of its pathway.

- D-Fructose 1-phosphate <-> Dihydroxyacetone phosphate + D-Glyceraldehyde in the cytosol. D Fructose 1 phosphate D glyceraldehyde 3 phosphate lyase (EC 4.1.2.13), encoded by WP_055054072.1.
- H+ [extracellular space] + L-Rhamnose [extracellular space] -> H+ [cytosol] + L-Rhamnose [cytosol]. L-rhamnose transport via proton symport, no gene assigned.
- NAD+ + D-Sorbitol -> D-Fructose + H+ + NADH in the cytosol. D sorbitol dehydrogenase  D fructose producing (EC 1.1.1.15), encoded by WP_055052721.1.